Glycerophospholipid metabolism in Lactobacillus kunkeei EFB6
Subsystem of AGORA2 Lactobacillus kunkeei EFB6, a genome-scale metabolic model of Lactobacillus kunkeei EFB6, version 2.01. It holds 98 reactions and 12 genes.
Reactions are grouped by the subsystem they have in other AGORA2 strains.

reaction | equation | compartment | EC | gene rule | PMID
14-methyl-hexa-decanoyl-ACP[acyl-carrier-protein] transferase | 14-methyl-hexa-decanoyl-ACP + CoA <=> acyl carrier protein + fa12coa,Anteiso-C17:0 CoA Anteisoheptadecanoyl-CoA | cytoplasm | 2.3.1.180 | LAKU_RS02585 | -
2-methylbutanoyl-CoA[acyl-carrier-protein] transferase | 2-methylbutanoyl-CoA(4-) + acyl carrier protein <=> 2-methylbutanoyl-ACP,2-methylbutyryl-ACP + CoA | cytoplasm | 2.3.1.180 | LAKU_RS02585 | -
12-methyl-tetra-decanoyl-ACP[acyl-carrier-protein] transferase | 12-methyl-tetra-decanoyl-ACP + CoA <=> acyl carrier protein + fa4coa,Anteiso-C15:0 CoA Anteisopentadecanoyl-CoA | cytoplasm | 2.3.1.180 | LAKU_RS02585 | -
2-methylpropionyl-CoA[acyl-carrier-protein] transferase | acyl carrier protein + isobutyryl-CoA(4-) <=> 2-methylpropionyl-ACP,isobutyryl-ACP + CoA | cytoplasm | 2.3.1.180 | LAKU_RS02585 | -
14-methyl-pentadecanoyl-ACP[acyl-carrier-protein] transferase | 14-methyl-pentadecanoyl-ACP + CoA <=> acyl carrier protein + fa6coa,Iso-C16:0 CoA Isohexadecanoyl-CoA | cytoplasm | 2.3.1.180 | LAKU_RS02585 | -
15-methyl-hexa-decanoyl-ACP[acyl-carrier-protein] transferase | 15-methyl-hexa-decanoyl-ACP + CoA <=> acyl carrier protein + fa11coa, Iso-C17:0 CoA Isoheptadecanoyl-CoA | cytoplasm | 2.3.1.180 | LAKU_RS02585 | -
13-methyl-tetra-decanoyl-ACP[acyl-carrier-protein] transferase | 13-methyl-tetra-decanoyl-ACP + CoA <=> acyl carrier protein + fa3coa,Iso-C15:0 CoA Isopentadecanoyl-CoA | cytoplasm | 2.3.1.180 | LAKU_RS02585 | -
12-methyl-tridecanoyl-ACP[acyl-carrier-protein] transferase | 12-methyl-tridecanoyl-ACP + CoA <=> acyl carrier protein + fa1coa,Iso-C14:0 CoA Isotetradecanoyl-CoA | cytoplasm | 2.3.1.180 | LAKU_RS02585 | -
3-methylbutanoyl-CoA[acyl-carrier-protein] transferase | acyl carrier protein + Isovaleryl-CoA <=> 3-methylbutanoyl-ACP,isovaleryl-ACP + CoA | cytoplasm | 2.3.1.180 | LAKU_RS02585 | -
hexadecanoyl-ACP[acyl-carrier-protein] transferase | CoA + Palmitoyl-ACP (n-C16:0ACP) <=> acyl carrier protein + Palmitoyl-CoA (n-C16:0CoA) | cytoplasm | 2.3.1.180 | LAKU_RS02585 | -
stearyl-ACP[acyl-carrier-protein] transferase | CoA + Octadecanoyl-ACP (n-C18:0ACP) <=> acyl carrier protein + Stearoyl-CoA (n-C18:0CoA) | cytoplasm | 2.3.1.180 | LAKU_RS02585 | -
tetradecanoyl-ACP[acyl-carrier-protein] transferase | CoA + Myristoyl-ACP (n-C14:0ACP) <=> acyl carrier protein + Tetradecanoyl-CoA (n-C14:0CoA) | cytoplasm | 2.3.1.180 | LAKU_RS02585 | -
myristoyl-1-acylglycerol-3-phosphate O-acyltransferase | 1-tetradecanoyl-sn-glycerol 3-phosphate + Tetradecanoyl-CoA (n-C14:0CoA) => CoA + 1,2-ditetradecanoyl-sn-glycerol 3-phosphate | cytoplasm | 2.3.1.51 | LAKU_RS01740 | -
CDP-diacylglycerol synthetase (n-C14:0) | CTP + H+ + 1,2-ditetradecanoyl-sn-glycerol 3-phosphate => CDP-1,2-ditetradecanoylglycerol + Diphosphate | cytoplasm | 2.7.7.41 | LAKU_RS01690 | -
Phosphatidylglycerol synthase (n-C14:0) | CDP-1,2-ditetradecanoylglycerol + Glycerol 3-phosphate => CMP + H+ + Phosphatidylglycerophosphate (ditetradecanoyl, n-C14:0) | cytoplasm | 2.7.8.5 | LAKU_RS02840 | -
stearoyl-1-acylglycerol-3-phosphate O-acyltransferase | 1-octadecanoyl-sn-glycerol 3-phosphate + Stearoyl-CoA (n-C18:0CoA) => CoA + 1,2-dioctadecanoyl-sn-glycerol 3-phosphate | cytoplasm | 2.3.1.51 | LAKU_RS01740 | -
CDP-diacylglycerol synthetase (n-C18:0) | CTP + H+ + 1,2-dioctadecanoyl-sn-glycerol 3-phosphate => CDP-1,2-dioctadecanoylglycerol + Diphosphate | cytoplasm | 2.7.7.41 | LAKU_RS01690 | -
Phosphatidylglycerol synthase (n-C18:0) | CDP-1,2-dioctadecanoylglycerol + Glycerol 3-phosphate => CMP + H+ + Phosphatidylglycerophosphate (dioctadecanoyl, n-C18:0) | cytoplasm | 2.7.8.5 | LAKU_RS02840 | -
phosphatidylglycerol phosphate phosphatase (n-C18:0) | H2O + Phosphatidylglycerophosphate (dioctadecanoyl, n-C18:0) => Phosphatidylglycerol (dioctadecanoyl, n-C18:0) + phosphate | cytoplasm | 3.1.3.27 | - | -
stearoyl-cardiolipin synthase | 2 Phosphatidylglycerol (dioctadecanoyl, n-C18:0) <=> cardiolipin (tetraoctadecanoyl, n-C18:0) + Glycerol | cytoplasm | 2.7.8.- | LAKU_RS07090 | -
myristoyl-cardiolipin synthase | 2 Phosphatidylglycerol (ditetradecanoyl, n-C14:0) <=> cardiolipin (tetratetradecanoyl, n-C14:0) + Glycerol | cytoplasm | 2.7.8.- | LAKU_RS07090 | -
palmitoyl-cardiolipin synthase | 2 Phosphatidylglycerol (dihexadecanoyl, n-C16:0) <=> cardiolipin (tetrahexadecanoyl, n-C16:0) + Glycerol | cytoplasm | 2.7.8.- | LAKU_RS07090 | -
anteisopentadecanoyl-cardiolipin synthase | 2 Phosphatidylglycerol (12-methyl-tetradecanoyl, anteiso-C15) <=> cardiolipin (12-methyl-tetradecanoyl, anteiso-C15) + Glycerol | cytoplasm | 2.7.8.- | LAKU_RS07090 | -
anteisoheptadecanoyl-cardiolipin synthase | 2 Phosphatidylglycerol (14-methyl-hexadecanoyl, anteiso-C17) <=> cardiolipin (14-methyl-hexadecanoyl, anteiso-C17) + Glycerol | cytoplasm | 2.7.8.- | LAKU_RS07090 | -
isotetradecanoyl-cardiolipin synthase | 2 Phosphatidylglycerol (12-methyltridecanoyl, iso-C14) <=> cardiolipin (12-methyl-tridecanoyl, iso-C14) + Glycerol | cytoplasm | 2.7.8.- | LAKU_RS07090 | -
isopentadecanoyl-cardiolipin synthase | 2 Phosphatidylglycerol (13-methyltetradecanoyl, iso-C15) <=> cardiolipin (13-methyl-tetradecanoyl, iso-C15) + Glycerol | cytoplasm | 2.7.8.- | LAKU_RS07090 | -
isohexadecanoyl-cardiolipin synthase | 2 Phosphatidylglycerol (14-methylpentadecanoyl, iso-C16) <=> cardiolipin (14-methyl-pentadecanoyl, iso-C16) + Glycerol | cytoplasm | 2.7.8.- | LAKU_RS07090 | -
isoheptadecanoyl-cardiolipin synthase | 2 Phosphatidylglycerol (15-methyl-hexadecanoyl, iso-C17) <=> cardiolipin (15-methyl-hexadecanoyl, iso-C17) + Glycerol | cytoplasm | 2.7.8.- | LAKU_RS07090 | -
Glycerol Kinase | ATP + Glycerol => ADP + Glycerol 3-phosphate + H+ | cytoplasm | 2.7.1.30 | LAKU_RS00235 | -
glycerol-3-phosphate acyltransferase (C12:0) | Dodecanoyl-ACP (n-C12:0ACP) + Glycerol 3-phosphate => 1-acyl-sn-glycerol 3-phosphate(2-) + acyl carrier protein | cytoplasm | 2.3.1.15 | LAKU_RS00150 and LAKU_RS00460 | -
1-tetradecanoyl-sn-glycerol 3-phosphate O-acyltransferase (n-C12:0) | 1-acyl-sn-glycerol 3-phosphate(2-) + Dodecanoyl-ACP (n-C12:0ACP) => acyl carrier protein + 1,2-didodecanoyl-sn-glycerol 3-phosphate | cytoplasm | 2.3.1.51 | LAKU_RS01740 | -
CDP-diacylglycerol synthetase (n-C12:0) | CTP + H+ + 1,2-didodecanoyl-sn-glycerol 3-phosphate => CDP-1,2-didodecanoylglycerol + Diphosphate | cytoplasm | 2.7.7.41 | LAKU_RS01690 | -
Phosphatidylglycerol synthase (n-C12:0) | CDP-1,2-didodecanoylglycerol + Glycerol 3-phosphate => CMP + H+ + Phosphatidylglycerophosphate (didodecanoyl, n-C12:0) | cytoplasm | 2.7.8.5 | LAKU_RS02840 | -
glycerol-3-phosphate acyltransferase (C14:0) | Glycerol 3-phosphate + Myristoyl-ACP (n-C14:0ACP) => 1-tetradecanoyl-sn-glycerol 3-phosphate + acyl carrier protein | cytoplasm | 2.3.1.15 | LAKU_RS00460 and LAKU_RS00150 | -
1-tetradecanoyl-sn-glycerol 3-phosphate O-acyltransferase (n-C14:0) | 1-tetradecanoyl-sn-glycerol 3-phosphate + Myristoyl-ACP (n-C14:0ACP) => acyl carrier protein + 1,2-ditetradecanoyl-sn-glycerol 3-phosphate | cytoplasm | 2.3.1.51 | LAKU_RS01740 | -
glycerol-3-phosphate acyltransferase (C14:1) | Glycerol 3-phosphate + cis-tetradec-7-enoyl-[acyl-carrier protein] (n-C14:1) => 1-tetradec-7-enoyl-sn-glycerol 3-phosphate + acyl carrier protein | cytoplasm | 2.3.1.15 | LAKU_RS00150 and LAKU_RS00460 | -
1-tetradec-7-enoyl-sn-glycerol 3-phosphate O-acyltransferase (n-C14:1) | 1-tetradec-7-enoyl-sn-glycerol 3-phosphate + cis-tetradec-7-enoyl-[acyl-carrier protein] (n-C14:1) => acyl carrier protein + 1,2-ditetradec-7-enoyl-sn-glycerol 3-phosphate | cytoplasm | 2.3.1.51 | LAKU_RS01740 | -
CDP-diacylglycerol synthetase (n-C14:1) | CTP + H+ + 1,2-ditetradec-7-enoyl-sn-glycerol 3-phosphate => CDP-1,2-ditetradec-7-enoylglycerol + Diphosphate | cytoplasm | 2.7.7.41 | LAKU_RS01690 | -
Phosphatidylglycerol synthase (n-C14:1) | CDP-1,2-ditetradec-7-enoylglycerol + Glycerol 3-phosphate => CMP + H+ + Phosphatidylglycerophosphate (ditetradec-7-enoyl, n-C14:1) | cytoplasm | 2.7.8.5 | LAKU_RS02840 | -
glycerol-3-phosphate acyltransferase (C16:0) | Glycerol 3-phosphate + Palmitoyl-ACP (n-C16:0ACP) => 1-hexadecanoyl-sn-glycerol 3-phosphate + acyl carrier protein | cytoplasm | 2.3.1.15 | LAKU_RS00150 and LAKU_RS00460 | -
palmitoyl-1-acylglycerol-3-phosphate O-acyltransferase | 1-hexadecanoyl-sn-glycerol 3-phosphate + Palmitoyl-CoA (n-C16:0CoA) => CoA + 1,2-dihexadecanoyl-sn-glycerol 3-phosphate | cytoplasm | 2.3.1.51 | LAKU_RS01740 | -
CDP-diacylglycerol synthetase (n-C16:0) | CTP + H+ + 1,2-dihexadecanoyl-sn-glycerol 3-phosphate => CDP-1,2-dihexadecanoylglycerol + Diphosphate | cytoplasm | 2.7.7.41 | LAKU_RS01690 | -
Phosphatidylglycerol synthase (n-C16:0) | CDP-1,2-dihexadecanoylglycerol + Glycerol 3-phosphate => CMP + H+ + Phosphatidylglycerophosphate (dihexadecanoyl, n-C16:0) | cytoplasm | 2.7.8.5 | LAKU_RS02840 | -
1-hexadecanoyl-sn-glycerol 3-phosphate O-acyltransferase (n-C16:0) | 1-hexadecanoyl-sn-glycerol 3-phosphate + Palmitoyl-ACP (n-C16:0ACP) => acyl carrier protein + 1,2-dihexadecanoyl-sn-glycerol 3-phosphate | cytoplasm | 2.3.1.51 | LAKU_RS01740 | -
glycerol-3-phosphate acyltransferase (C16:1) | Glycerol 3-phosphate + cis-hexadec-9-enoyl-[acyl-carrier protein] (n-C16:1) => 1-hexadec-9-enoyl-sn-glycerol 3-phosphate + acyl carrier protein | cytoplasm | 2.3.1.15 | LAKU_RS00460 and LAKU_RS00150 | -
1-hexadec-7-enoyl-sn-glycerol 3-phosphate O-acyltransferase (n-C16:1) | 1-hexadec-9-enoyl-sn-glycerol 3-phosphate + cis-hexadec-9-enoyl-[acyl-carrier protein] (n-C16:1) => acyl carrier protein + 1,2-dihexadec-9-enoyl-sn-glycerol 3-phosphate | cytoplasm | 2.3.1.51 | LAKU_RS01740 | -
CDP-diacylglycerol synthetase (n-C16:1) | CTP + H+ + 1,2-dihexadec-9-enoyl-sn-glycerol 3-phosphate => CDP-1,2-dihexadec-9-enoylglycerol + Diphosphate | cytoplasm | 2.7.7.41 | LAKU_RS01690 | -
Phosphatidylglycerol synthase (n-C16:1) | CDP-1,2-dihexadec-9-enoylglycerol + Glycerol 3-phosphate => CMP + H+ + Phosphatidylglycerophosphate (dihexadec-9-enoyl, n-C16:1) | cytoplasm | 2.7.8.5 | LAKU_RS02840 | -
glycerol-3-phosphate acyltransferase (C18:0) | Glycerol 3-phosphate + Octadecanoyl-ACP (n-C18:0ACP) => 1-octadecanoyl-sn-glycerol 3-phosphate + acyl carrier protein | cytoplasm | 2.3.1.15 | LAKU_RS00150 and LAKU_RS00460 | -
1-octadecanoyl-sn-glycerol 3-phosphate O-acyltransferase (n-C18:0) | 1-octadecanoyl-sn-glycerol 3-phosphate + Octadecanoyl-ACP (n-C18:0ACP) => acyl carrier protein + 1,2-dioctadecanoyl-sn-glycerol 3-phosphate | cytoplasm | 2.3.1.51 | LAKU_RS01740 | -
glycerol-3-phosphate acyltransferase (C18:1) | Glycerol 3-phosphate + cis-octadec-11-enoyl-[acyl-carrier protein] (n-C18:1) => 1-octadec-11-enoyl-sn-glycerol 3-phosphate + acyl carrier protein | cytoplasm | 2.3.1.15 | LAKU_RS00150 and LAKU_RS00460 | -
1-octadec-7-enoyl-sn-glycerol 3-phosphate O-acyltransferase (n-C18:1) | 1-octadec-11-enoyl-sn-glycerol 3-phosphate + cis-octadec-11-enoyl-[acyl-carrier protein] (n-C18:1) => acyl carrier protein + 1,2-dioctadec-11-enoyl-sn-glycerol 3-phosphate | cytoplasm | 2.3.1.51 | LAKU_RS01740 | -
CDP-diacylglycerol synthetase (n-C18:1) | CTP + H+ + 1,2-dioctadec-11-enoyl-sn-glycerol 3-phosphate => CDP-1,2-dioctadec-11-enoylglycerol + Diphosphate | cytoplasm | 2.7.7.41 | LAKU_RS01690 | -
Phosphatidylglycerol synthase (n-C18:1) | CDP-1,2-dioctadec-11-enoylglycerol + Glycerol 3-phosphate => CMP + H+ + Phosphatidylglycerophosphate (dioctadec-11-enoyl, n-C18:1) | cytoplasm | 2.7.8.5 | LAKU_RS02840 | -
anteisopentadecanoyl-glycerol-3-phosphate O-acyltransferase | fa4coa,Anteiso-C15:0 CoA Anteisopentadecanoyl-CoA + Glycerol 3-phosphate + H+ => 1-anteisopentadecanoyl-sn-glycerol 3-phosphate (12-methyl-tetradecanoyl, anteiso-C15) + CoA | cytoplasm | 2.3.1.15 | LAKU_RS00460 and LAKU_RS00150 | -
anteisopentadecanoyl-1-acylglycerol-3-phosphate O-acyltransferase | 1-anteisopentadecanoyl-sn-glycerol 3-phosphate (12-methyl-tetradecanoyl, anteiso-C15) + fa4coa,Anteiso-C15:0 CoA Anteisopentadecanoyl-CoA => CoA + H+ + 1,2-dianteisopentadecanoyl-sn-glycerol 3-phosphate (12-methyl-tetradecanoyl, anteiso-C15) | cytoplasm | 2.3.1.51 | LAKU_RS01740 | -
anteisopentadecanoyl-phosphatidate cytidylyltransferase | CTP + H+ + 1,2-dianteisopentadecanoyl-sn-glycerol 3-phosphate (12-methyl-tetradecanoyl, anteiso-C15) => CDP-1,2-dianteisopentadecanoylglycerol (12-methyl-tetradecanoyl, anteiso-C15) + Diphosphate | cytoplasm | 2.7.7.41 | LAKU_RS01690 | -
anteisopentadecanoyl-CDPdiacylglycerolsn-glycerol-3-phosphate 3-phosphatidyltransferase | CDP-1,2-dianteisopentadecanoylglycerol (12-methyl-tetradecanoyl, anteiso-C15) + Glycerol 3-phosphate => CMP + H+ + Phosphatidylglycerophosphate (12-methyl-tetradecanoyl, anteiso-C15) | cytoplasm | 2.7.8.5 | LAKU_RS02840 | -
anteisoheptadecanoyl-glycerol-3-phosphate O-acyltransferase | fa12coa,Anteiso-C17:0 CoA Anteisoheptadecanoyl-CoA + Glycerol 3-phosphate => 1-anteisoheptadecanoyl-sn-glycerol 3-phosphate (14-methyl-hexadecanoyl, anteiso-C17) + CoA | cytoplasm | 2.3.1.15 | LAKU_RS00150 and LAKU_RS00460 | -
anteisoheptadecanoyl-1-acylglycerol-3-phosphate O-acyltransferase | 1-anteisoheptadecanoyl-sn-glycerol 3-phosphate (14-methyl-hexadecanoyl, anteiso-C17) + fa12coa,Anteiso-C17:0 CoA Anteisoheptadecanoyl-CoA => CoA + 1,2-dianteisoheptadecanoyl-sn-glycerol 3-phosphate (14-methyl-hexadecanoyl, anteiso-C17) | cytoplasm | 2.3.1.51 | LAKU_RS01740 | -
anteisoheptadecanoyl-phosphatidate cytidylyltransferase | CTP + H+ + 1,2-dianteisoheptadecanoyl-sn-glycerol 3-phosphate (14-methyl-hexadecanoyl, anteiso-C17) => CDP-1,2-dianteisoheptadecanoylglycerol (14-methyl-hexadecanoyl, anteiso-C17) + Diphosphate | cytoplasm | 2.7.7.41 | LAKU_RS01690 | -
anteisoheptadecanoyl-CDPdiacylglycerolsn-glycerol-3-phosphate 3-phosphatidyltransferase | CDP-1,2-dianteisoheptadecanoylglycerol (14-methyl-hexadecanoyl, anteiso-C17) + Glycerol 3-phosphate => CMP + H+ + Phosphatidylglycerophosphate (14-methyl-hexadecanoyl, anteiso-C17) | cytoplasm | 2.7.8.5 | LAKU_RS02840 | -
anteisoheptadecanoyl-Phosphatidylglycerophosphate phosphohydrolase | H2O + Phosphatidylglycerophosphate (14-methyl-hexadecanoyl, anteiso-C17) => Phosphatidylglycerol (14-methyl-hexadecanoyl, anteiso-C17) + phosphate | cytoplasm | 3.1.3.27 | - | -
anteisoheptadecanoyl-CDPdiacylglycerol-serine O-phosphatidyltransferase | CDP-1,2-dianteisoheptadecanoylglycerol (14-methyl-hexadecanoyl, anteiso-C17) + L-serine => CMP + H+ + Phosphatidylserine (14-methyl-hexadecanoyl, anteiso-C17) | cytoplasm | 2.7.8.8 | - | -
anteisoheptadecanoyl-phosphatidylserine decarboxylase | H+ + Phosphatidylserine (14-methyl-hexadecanoyl, anteiso-C17) => CO2 + Phosphatidylethanolamine (14-methyl-hexadecanoyl, anteiso-C17) | cytoplasm | 4.1.1.65 | - | -
anteisoheptadecanoyl-phosphatidic acid phosphatase | H2O + 1,2-dianteisoheptadecanoyl-sn-glycerol 3-phosphate (14-methyl-hexadecanoyl, anteiso-C17) => 1,2-Dianteisoheptadecanoyl-sn-glycerol + phosphate | cytoplasm | 3.1.3.4 | - | -
anteisoheptadecanoyl-UDP-glucosyltransferase (monoglucosyl) | 1,2-Dianteisoheptadecanoyl-sn-glycerol + UDPglucose <=> H+ + Monoglucosyl-1,2 dianteisoheptadecanoylglycerol + UDP | cytoplasm | - | - | -
anteisoheptadecanoyl-UDP-glucosyltransferase (diglucosyl) | Monoglucosyl-1,2 dianteisoheptadecanoylglycerol + UDPglucose <=> Diglucosyl-1,2 dianteisoheptadecanoylglycerol + H+ + UDP | cytoplasm | - | - | -
isotetradecanoyl-glycerol-3-phosphate O-acyltransferase | Glycerol 3-phosphate + H+ + fa1coa,Iso-C14:0 CoA Isotetradecanoyl-CoA => 1-isotetradecanoyl-sn-glycerol 3-phosphate (12-methyl-tridecanoyl, iso-C14) + CoA | cytoplasm | 2.3.1.15 | LAKU_RS00150 and LAKU_RS00460 | -
isotetradecanoyl-1-acylglycerol-3-phosphate O-acyltransferase | 1-isotetradecanoyl-sn-glycerol 3-phosphate (12-methyl-tridecanoyl, iso-C14) + fa1coa,Iso-C14:0 CoA Isotetradecanoyl-CoA => CoA + H+ + 1,2-diisotetradecanoyl-sn-glycerol 3-phosphate (12-methyl-tridecanoyl, iso-C14) | cytoplasm | 2.3.1.51 | LAKU_RS01740 | -
isotetradecanoyl-phosphatidate cytidylyltransferase | CTP + H+ + 1,2-diisotetradecanoyl-sn-glycerol 3-phosphate (12-methyl-tridecanoyl, iso-C14) => CDP-1,2-diisotetradecanoylglycerol (12-methyl-tridecanoyl, iso-C14) + Diphosphate | cytoplasm | 2.7.7.41 | LAKU_RS01690 | -
isotetradecanoyl-CDPdiacylglycerolsn-glycerol-3-phosphate 3-phosphatidyltransferase | CDP-1,2-diisotetradecanoylglycerol (12-methyl-tridecanoyl, iso-C14) + Glycerol 3-phosphate => CMP + H+ + Phosphatidylglycerophosphate (12-methyltridecanoyl, iso-C14) | cytoplasm | 2.7.8.5 | LAKU_RS02840 | -
isopentadecanoyl-glycerol-3-phosphate O-acyltransferase | Glycerol 3-phosphate + H+ + fa3coa,Iso-C15:0 CoA Isopentadecanoyl-CoA => 1-isopentadecanoyl-sn-glycerol 3-phosphate (13-methyl-tetradecanoyl, iso-C15) + CoA | cytoplasm | 2.3.1.15 | LAKU_RS00150 and LAKU_RS00460 | -
isopentadecanoyl-1-acylglycerol-3-phosphate O-acyltransferase | 1-isopentadecanoyl-sn-glycerol 3-phosphate (13-methyl-tetradecanoyl, iso-C15) + fa3coa,Iso-C15:0 CoA Isopentadecanoyl-CoA => CoA + H+ + 1,2-diisopentadecanoyl-sn-glycerol 3-phosphate (13-methyl-tetradecanoyl, iso-C15) | cytoplasm | 2.3.1.51 | LAKU_RS01740 | -
isopentadecanoyl-phosphatidate cytidylyltransferase | CTP + H+ + 1,2-diisopentadecanoyl-sn-glycerol 3-phosphate (13-methyl-tetradecanoyl, iso-C15) => CDP-1,2-diisopentadecanoylglycerol (13-methyl-tetradecanoyl, iso-C15) + Diphosphate | cytoplasm | 2.7.7.41 | LAKU_RS01690 | -
isopentadecanoyl-CDPdiacylglycerolsn-glycerol-3-phosphate 3-phosphatidyltransferase | CDP-1,2-diisopentadecanoylglycerol (13-methyl-tetradecanoyl, iso-C15) + Glycerol 3-phosphate => CMP + H+ + Phosphatidylglycerophosphate (13-methyltetradecanoyl, iso-C15) | cytoplasm | 2.7.8.5 | LAKU_RS02840 | -
isohexadecanoyl-glycerol-3-phosphate O-acyltransferase | Glycerol 3-phosphate + H+ + fa6coa,Iso-C16:0 CoA Isohexadecanoyl-CoA => 1-isohexadecanoyl-sn-glycerol 3-phosphate (14-methyl-pentadecanoyl, iso-C16) + CoA | cytoplasm | 2.3.1.15 | LAKU_RS00460 and LAKU_RS00150 | -
isohexadecanoyl-1-acylglycerol-3-phosphate O-acyltransferase | 1-isohexadecanoyl-sn-glycerol 3-phosphate (14-methyl-pentadecanoyl, iso-C16) + fa6coa,Iso-C16:0 CoA Isohexadecanoyl-CoA => CoA + H+ + 1,2-diisohexadecanoyl-sn-glycerol 3-phosphate (14-methyl-pentadecanoyl, iso-C16) | cytoplasm | 2.3.1.51 | LAKU_RS01740 | -
isohexadecanoyl-phosphatidate cytidylyltransferase | CTP + H+ + 1,2-diisohexadecanoyl-sn-glycerol 3-phosphate (14-methyl-pentadecanoyl, iso-C16) => CDP-1,2-diisohexadecanoylglycerol (14-methyl-pentadecanoyl, iso-C16) + Diphosphate | cytoplasm | 2.7.7.41 | LAKU_RS01690 | -
isohexadecanoyl-CDPdiacylglycerolsn-glycerol-3-phosphate 3-phosphatidyltransferase | CDP-1,2-diisohexadecanoylglycerol (14-methyl-pentadecanoyl, iso-C16) + Glycerol 3-phosphate => CMP + H+ + Phosphatidylglycerophosphate (14-methylpentadecanoyl, iso-C16) | cytoplasm | 2.7.8.5 | LAKU_RS02840 | -
isoheptadecanoyl-glycerol-3-phosphate O-acyltransferase | Glycerol 3-phosphate + fa11coa, Iso-C17:0 CoA Isoheptadecanoyl-CoA => 1-isoheptadecanoyl-sn-glycerol 3-phosphate (15-methyl-hexadecanoyl, iso-C17) + CoA | cytoplasm | 2.3.1.15 | LAKU_RS00460 and LAKU_RS00150 | -
isoheptadecanoyl-1-acylglycerol-3-phosphate O-acyltransferase | 1-isoheptadecanoyl-sn-glycerol 3-phosphate (15-methyl-hexadecanoyl, iso-C17) + fa11coa, Iso-C17:0 CoA Isoheptadecanoyl-CoA => CoA + 1,2-diisoheptadecanoyl-sn-glycerol 3-phosphate (15-methyl-hexadecanoyl, iso-C17) | cytoplasm | 2.3.1.51 | LAKU_RS01740 | -
isoheptadecanoyl-phosphatidate cytidylyltransferase | CTP + H+ + 1,2-diisoheptadecanoyl-sn-glycerol 3-phosphate (15-methyl-hexadecanoyl, iso-C17) => CDP-1,2-diisoheptadecanoylglycerol (15-methyl-hexadecanoyl, iso-C17) + Diphosphate | cytoplasm | 2.7.7.41 | LAKU_RS01690 | -
isoheptadecanoyl-CDPdiacylglycerolsn-glycerol-3-phosphate 3-phosphatidyltransferase | CDP-1,2-diisoheptadecanoylglycerol (15-methyl-hexadecanoyl, iso-C17) + Glycerol 3-phosphate => CMP + H+ + Phosphatidylglycerophosphate (15-methyl-hexadecanoyl, iso-C17) | cytoplasm | 2.7.8.5 | LAKU_RS02840 | -
isoheptadecanoyl-Phosphatidylglycerophosphate phosphohydrolase | H2O + Phosphatidylglycerophosphate (15-methyl-hexadecanoyl, iso-C17) => Phosphatidylglycerol (15-methyl-hexadecanoyl, iso-C17) + phosphate | cytoplasm | 3.1.3.27 | - | -
isoheptadecanoyl-CDPdiacylglycerol-serine O-phosphatidyltransferase | CDP-1,2-diisoheptadecanoylglycerol (15-methyl-hexadecanoyl, iso-C17) + L-serine => CMP + H+ + Phosphatidylserine (15-methyl-hexadecanoyl, iso-C17) | cytoplasm | 2.7.8.8 | - | -
isoheptadecanoyl-phosphatidylserine decarboxylase | H+ + Phosphatidylserine (15-methyl-hexadecanoyl, iso-C17) => CO2 + Phosphatidylethanolamine (15-methyl-hexadecanoyl, iso-C17) | cytoplasm | 4.1.1.65 | - | -
isoheptadecanoyl-phosphatidic acid phosphatase | H2O + 1,2-diisoheptadecanoyl-sn-glycerol 3-phosphate (15-methyl-hexadecanoyl, iso-C17) => 1,2-Diisoheptadecanoyl-sn-glycerol + phosphate | cytoplasm | 3.1.3.4 | - | -
glycerol-3-phosphate cytidylyltransferase | CTP + Glycerol 3-phosphate + H+ => CDPglycerol + Diphosphate | cytoplasm | 2.7.7.39 | LAKU_RS05085 | -
Glycerol-3-Phosphate Dehydrogenase (NAD) | Glycerol 3-phosphate + NAD+ <=> Dihydroxyacetone phosphate + H+ + NADH | cytoplasm | 1.1.1.94 | LAKU_RS04195 | -
glycerol-3-phosphate dehydrogenase (NADP) | Glycerol 3-phosphate + NADP+ => Dihydroxyacetone phosphate + H+ + NADPH | cytoplasm | 1.1.1.94 | LAKU_RS04195 | -
Phosphatidylserine syntase (n-C18:0) | CDP-1,2-dioctadecanoylglycerol + L-serine => CMP + H+ + phosphatidylserine (dioctadecanoyl, n-C18:0) | cytoplasm | 2.7.8.8 | - | -
Phosphatidylserine decarboxylase (n-C18:0) | H+ + phosphatidylserine (dioctadecanoyl, n-C18:0) => CO2 + phosphatidylethanolamine (dioctadecanoyl, n-C18:0) | cytoplasm | 4.1.1.65 | - | -
apolipoprotein N acyl transferase | Acetyl-CoA + H2O + 2,3,4,5-Tetrahydrodipicolinate <=> N Acetyl L 2 amino 6 oxopimelate + CoA | cytoplasm | 2.3.1.- | LAKU_RS06350 | -
diacylglycerol kinase (n-C18:0) | 1,2-Diacyl-sn-glycerol (dioctadecanoyl, n-C18:0) + ATP => ADP + H+ + 1,2-dioctadecanoyl-sn-glycerol 3-phosphate | cytoplasm | 2.7.1.107 | - | -
Glycerophosphodiester Phosphodiesterase (Glycerophosphocholine) | sn-Glycero-3-phosphocholine + H2O => Choline + Glycerol 3-phosphate + H+ | cytoplasm | 3.1.4.2, 3.1.4.46 | LAKU_RS05455 | -
Glycerophosphodiester phosphodiesterase (Glycerophosphoethanolamine) | sn-Glycero-3-phosphoethanolamine + H2O => Ethanolamine + Glycerol 3-phosphate + H+ | cytoplasm | 3.1.4.46 | LAKU_RS05455 | -
Glycerophosphodiester phosphodiesterase (Glycerophosphoglycerol) | Glycerophosphoglycerol + H2O => Glycerol 3-phosphate + Glycerol + H+ | cytoplasm | 3.1.4.46 | LAKU_RS05455 | -